One subsystem of Model Exported from COBRA Toolbox (hongzhonglu/yeast_GEM_multi_omics_analysis), a genome-scale metabolic model of Saccharomyces cerevisiae S288C: 185 reactions and 18 genes (part 1 of 2).

- D-glyceraldehyde + H+ + NADPH → glycerol + NADP(+) in the cytoplasm. alcohol dehydrogenase (glycerol, NADP), encoded by YPR1 or GRE3.
- ATP + glycerol → ADP + glycerol 3-phosphate + H+ in the cytoplasm. glycerol kinase, encoded by GUT1.
- glycerol 3-phosphate + H2O → glycerol + phosphate in the cytoplasm. glycerol-3-phosphatase, encoded by GPP2 or GPP1.
- 2 H+ + palmitoyl-CoA + glycerol 3-phosphate → coenzyme A + 1-acyl-sn-glycerol 3-phosphate (16:0) in the cytoplasm. glycerol-3-phosphate acyltransferase (16:0), ER membrane, encoded by SCT1 or GPT2. model.S(1281,1000) curated (PR #222)
- palmitoleoyl-CoA(4-) + 1-acyl-sn-glycerol 3-phosphate (16:0) → coenzyme A + phosphatidate (1-16:0, 2-16:1) in the cytoplasm. 1-acyl-sn-glycerol-3-phosphate acyltransferase (1-16:0, 2-16:1), ER membrane, encoded by ALE1.
- oleoyl-CoA + 1-acyl-sn-glycerol 3-phosphate (16:0) → coenzyme A + phosphatidate (1-16:0, 2-18:1) in the cytoplasm. 1-acyl-sn-glycerol-3-phosphate acyltransferase (1-16:0, 2-18:1), ER membrane, encoded by SLC1 or ALE1.
- 2 H+ + palmitoleoyl-CoA(4-) + glycerol 3-phosphate → coenzyme A + 1-acyl-sn-glycerol 3-phosphate (16:1) in the cytoplasm. glycerol-3-phosphate acyltransferase (16:1), ER membrane, encoded by SCT1 or GPT2. model.S(1281,1001) curated (PR #222)
- palmitoleoyl-CoA(4-) + 1-acyl-sn-glycerol 3-phosphate (16:1) → coenzyme A + phosphatidate (1-16:1, 2-16:1) in the cytoplasm. 1-acyl-sn-glycerol-3-phosphate acyltransferase (1-16:1, 2-16:1), ER membrane, encoded by ALE1.
- H2O + phosphatidate (1-16:1, 2-16:1) → 2 H+ + phosphate + diglyceride (1-16:1, 2-16:1) in the cytoplasm. PA phosphatase (1-16:1, 2-16:1), ER membrane, encoded by PAH1. model.S(1281,1038) curated (PR #222)
- palmitoleoyl-CoA(4-) + diglyceride (1-16:1, 2-16:1) → coenzyme A + triglyceride (1-16:1, 2-16:1, 3-16:1) in the cytoplasm. diacylglycerol acyltransferase (1-16:1, 2-16:1, 3-16:1), ER membrane, encoded by ARE1 or ARE2 or DGA1.
- diglyceride (1-16:1, 2-16:1) + phosphatidylethanolamine (1-16:0, 2-16:1) ⇌ triglyceride (1-16:1, 2-16:1, 3-16:1) + 1-acylglycerophosphoethanolamine (16:0) in the cytoplasm. PE (1-16:0, 2-16:1) diacylglycerol (1-16:1, 2-16:1) acyltransferase, ER membrane, encoded by LRO1.
- diglyceride (1-16:1, 2-16:1) + phosphatidylethanolamine (1-16:1, 2-16:1) ⇌ triglyceride (1-16:1, 2-16:1, 3-16:1) + 1-acylglycerophosphoethanolamine (16:1) in the cytoplasm. PE (1-16:1, 2-16:1) diacylglycerol (1-16:1, 2-16:1) acyltransferase, ER membrane, encoded by LRO1.
- diglyceride (1-16:1, 2-16:1) + phosphatidylethanolamine (1-18:0, 2-16:1) ⇌ triglyceride (1-16:1, 2-16:1, 3-16:1) + 1-acylglycerophosphoethanolamine (18:0) in the cytoplasm. PE (1-18:0, 2-16:1) diacylglycerol (1-16:1, 2-16:1) acyltransferase, ER membrane, encoded by LRO1.
- diglyceride (1-16:1, 2-16:1) + phosphatidylethanolamine (1-18:1, 2-16:1) ⇌ triglyceride (1-16:1, 2-16:1, 3-16:1) + 1-acylglycerophosphoethanolamine (18:1) in the cytoplasm. PE (1-18:1, 2-16:1) diacylglycerol (1-16:1, 2-16:1) acyltransferase, ER membrane, encoded by LRO1.
- diglyceride (1-16:1, 2-16:1) + phosphatidylcholine (1-16:0, 2-16:1) ⇌ triglyceride (1-16:1, 2-16:1, 3-16:1) + 1-acylglycerophosphocholine (16:0) in the cytoplasm. PC (1-16:0, 2-16:1) diacylglycerol (1-16:1, 2-16:1) acyltransferase, ER membrane, encoded by LRO1.
- diglyceride (1-16:1, 2-16:1) + phosphatidylcholine (1-16:1, 2-16:1) ⇌ triglyceride (1-16:1, 2-16:1, 3-16:1) + 1-acylglycerophosphocholine (16:1) in the cytoplasm. PC (1-16:1, 2-16:1) diacylglycerol (1-16:1, 2-16:1) acyltransferase, ER membrane, encoded by LRO1.
- diglyceride (1-16:1, 2-16:1) + phosphatidylcholine (1-18:0, 2-16:1) ⇌ triglyceride (1-16:1, 2-16:1, 3-16:1) + 1-acylglycerophosphocholine (18:0) in the cytoplasm. PC (1-18:0, 2-16:1) diacylglycerol (1-16:1, 2-16:1) acyltransferase, ER membrane, encoded by LRO1.
- diglyceride (1-16:1, 2-16:1) + phosphatidylcholine (1-18:1, 2-16:1) ⇌ triglyceride (1-16:1, 2-16:1, 3-16:1) + 1-acylglycerophosphocholine (18:1) in the cytoplasm. PC (1-18:1, 2-16:1) diacylglycerol (1-16:1, 2-16:1) acyltransferase, ER membrane, encoded by LRO1.
- diglyceride (1-16:0, 2-16:1) + phosphatidylcholine (1-18:1, 2-16:1) ⇌ triglyceride (1-16:0, 2-16:1, 3-16:1) + 1-acylglycerophosphocholine (18:1) in the cytoplasm. PC (1-18:1, 2-16:1) diacylglycerol (1-16:0, 2-16:1) acyltransferase, ER membrane, encoded by LRO1.
- diglyceride (1-16:0, 2-16:1) + phosphatidylethanolamine (1-16:0, 2-16:1) ⇌ triglyceride (1-16:0, 2-16:1, 3-16:1) + 1-acylglycerophosphoethanolamine (16:0) in the cytoplasm. PE (1-16:0, 2-16:1) diacylglycerol (1-16:0, 2-16:1) acyltransferase, ER membrane, encoded by LRO1.
- diglyceride (1-16:0, 2-16:1) + phosphatidylethanolamine (1-16:1, 2-16:1) ⇌ triglyceride (1-16:0, 2-16:1, 3-16:1) + 1-acylglycerophosphoethanolamine (16:1) in the cytoplasm. PE (1-16:1, 2-16:1) diacylglycerol (1-16:0, 2-16:1) acyltransferase, ER membrane, encoded by LRO1.
- diglyceride (1-16:0, 2-16:1) + phosphatidylethanolamine (1-18:0, 2-16:1) ⇌ triglyceride (1-16:0, 2-16:1, 3-16:1) + 1-acylglycerophosphoethanolamine (18:0) in the cytoplasm. PE (1-18:0, 2-16:1) diacylglycerol (1-16:0, 2-16:1) acyltransferase, ER membrane, encoded by LRO1.
- diglyceride (1-16:0, 2-16:1) + phosphatidylethanolamine (1-18:1, 2-16:1) ⇌ triglyceride (1-16:0, 2-16:1, 3-16:1) + 1-acylglycerophosphoethanolamine (18:1) in the cytoplasm. PE (1-18:1, 2-16:1) diacylglycerol (1-16:0, 2-16:1) acyltransferase, ER membrane, encoded by LRO1.
- diglyceride (1-16:0, 2-16:1) + phosphatidylcholine (1-16:0, 2-16:1) ⇌ triglyceride (1-16:0, 2-16:1, 3-16:1) + 1-acylglycerophosphocholine (16:0) in the cytoplasm. PC (1-16:0, 2-16:1) diacylglycerol (1-16:0, 2-16:1) acyltransferase, ER membrane, encoded by LRO1.
- diglyceride (1-16:0, 2-16:1) + phosphatidylcholine (1-16:1, 2-16:1) ⇌ triglyceride (1-16:0, 2-16:1, 3-16:1) + 1-acylglycerophosphocholine (16:1) in the cytoplasm. PC (1-16:1, 2-16:1) diacylglycerol (1-16:0, 2-16:1) acyltransferase, ER membrane, encoded by LRO1.
- diglyceride (1-16:0, 2-16:1) + phosphatidylcholine (1-18:0, 2-16:1) ⇌ triglyceride (1-16:0, 2-16:1, 3-16:1) + 1-acylglycerophosphocholine (18:0) in the cytoplasm. PC (1-18:0, 2-16:1) diacylglycerol (1-16:0, 2-16:1) acyltransferase, ER membrane, encoded by LRO1.
- diglyceride (1-16:0, 2-16:1) + phosphatidylcholine (1-18:0, 2-18:1) ⇌ triglyceride (1-16:0, 2-16:1, 3-18:1) + 1-acylglycerophosphocholine (18:0) in the cytoplasm. PC (1-18:0, 2-18:1) diacylglycerol (1-16:0, 2-16:1) acyltransferase, ER membrane, encoded by LRO1.
- diglyceride (1-16:0, 2-16:1) + phosphatidylethanolamine (1-16:0, 2-18:1) ⇌ triglyceride (1-16:0, 2-16:1, 3-18:1) + 1-acylglycerophosphoethanolamine (16:0) in the cytoplasm. PE (1-16:0, 2-18:1) diacylglycerol (1-16:0, 2-16:1) acyltransferase, ER membrane, encoded by LRO1.
- diglyceride (1-16:0, 2-16:1) + phosphatidylethanolamine (1-16:1, 2-18:1) ⇌ triglyceride (1-16:0, 2-16:1, 3-18:1) + 1-acylglycerophosphoethanolamine (16:1) in the cytoplasm. PE (1-16:1, 2-18:1) diacylglycerol (1-16:0, 2-16:1) acyltransferase, ER membrane, encoded by LRO1.
- diglyceride (1-16:0, 2-16:1) + phosphatidylethanolamine (1-18:0, 2-18:1) ⇌ triglyceride (1-16:0, 2-16:1, 3-18:1) + 1-acylglycerophosphoethanolamine (18:0) in the cytoplasm. PE (1-18:0, 2-18:1) diacylglycerol (1-16:0, 2-16:1) acyltransferase, ER membrane, encoded by LRO1.
- diglyceride (1-16:0, 2-16:1) + phosphatidylethanolamine (1-18:1, 2-18:1) ⇌ triglyceride (1-16:0, 2-16:1, 3-18:1) + 1-acylglycerophosphoethanolamine (18:1) in the cytoplasm. PE (1-18:1, 2-18:1) diacylglycerol (1-16:0, 2-16:1) acyltransferase, ER membrane, encoded by LRO1.
- diglyceride (1-16:0, 2-16:1) + phosphatidylcholine (1-16:0, 2-18:1) ⇌ triglyceride (1-16:0, 2-16:1, 3-18:1) + 1-acylglycerophosphocholine (16:0) in the cytoplasm. PC (1-16:0, 2-18:1) diacylglycerol (1-16:0, 2-16:1) acyltransferase, ER membrane, encoded by LRO1.
- diglyceride (1-16:0, 2-16:1) + phosphatidylcholine (1-16:1, 2-18:1) ⇌ triglyceride (1-16:0, 2-16:1, 3-18:1) + 1-acylglycerophosphocholine (16:1) in the cytoplasm. PC (1-16:1, 2-18:1) diacylglycerol (1-16:0, 2-16:1) acyltransferase, ER membrane, encoded by LRO1.
- diglyceride (1-16:0, 2-16:1) + phosphatidylcholine (1-18:1, 2-18:1) ⇌ triglyceride (1-16:0, 2-16:1, 3-18:1) + 1-acylglycerophosphocholine (18:1) in the cytoplasm. PC (1-18:1, 2-18:1) diacylglycerol (1-16:0, 2-16:1) acyltransferase, ER membrane, encoded by LRO1.
- diglyceride (1-16:1, 2-16:1) + phosphatidylcholine (1-18:1, 2-18:1) ⇌ triglyceride (1-16:1, 2-16:1, 3-18:1) + 1-acylglycerophosphocholine (18:1) in the cytoplasm. PC (1-18:1, 2-18:1) diacylglycerol (1-16:1, 2-16:1) acyltransferase, ER membrane, encoded by LRO1.
- diglyceride (1-16:1, 2-16:1) + phosphatidylethanolamine (1-16:0, 2-18:1) ⇌ triglyceride (1-16:1, 2-16:1, 3-18:1) + 1-acylglycerophosphoethanolamine (16:0) in the cytoplasm. PE (1-16:0, 2-18:1) diacylglycerol (1-16:1, 2-16:1) acyltransferase, ER membrane, encoded by LRO1.
- diglyceride (1-16:1, 2-16:1) + phosphatidylethanolamine (1-16:1, 2-18:1) ⇌ triglyceride (1-16:1, 2-16:1, 3-18:1) + 1-acylglycerophosphoethanolamine (16:1) in the cytoplasm. PE (1-16:1, 2-18:1) diacylglycerol (1-16:1, 2-16:1) acyltransferase, ER membrane, encoded by LRO1.
- diglyceride (1-16:1, 2-16:1) + phosphatidylethanolamine (1-18:0, 2-18:1) ⇌ triglyceride (1-16:1, 2-16:1, 3-18:1) + 1-acylglycerophosphoethanolamine (18:0) in the cytoplasm. PE (1-18:0, 2-18:1) diacylglycerol (1-16:1, 2-16:1) acyltransferase, ER membrane, encoded by LRO1.
- diglyceride (1-16:1, 2-16:1) + phosphatidylethanolamine (1-18:1, 2-18:1) ⇌ triglyceride (1-16:1, 2-16:1, 3-18:1) + 1-acylglycerophosphoethanolamine (18:1) in the cytoplasm. PE (1-18:1, 2-18:1) diacylglycerol (1-16:1, 2-16:1) acyltransferase, ER membrane, encoded by LRO1.
- diglyceride (1-16:1, 2-16:1) + phosphatidylcholine (1-16:0, 2-18:1) ⇌ triglyceride (1-16:1, 2-16:1, 3-18:1) + 1-acylglycerophosphocholine (16:0) in the cytoplasm. PC (1-16:0, 2-18:1) diacylglycerol (1-16:1, 2-16:1) acyltransferase, ER membrane, encoded by LRO1.
- diglyceride (1-16:1, 2-16:1) + phosphatidylcholine (1-16:1, 2-18:1) ⇌ triglyceride (1-16:1, 2-16:1, 3-18:1) + 1-acylglycerophosphocholine (16:1) in the cytoplasm. PC (1-16:1, 2-18:1) diacylglycerol (1-16:1, 2-16:1) acyltransferase, ER membrane, encoded by LRO1.
- diglyceride (1-16:1, 2-16:1) + phosphatidylcholine (1-18:0, 2-18:1) ⇌ triglyceride (1-16:1, 2-16:1, 3-18:1) + 1-acylglycerophosphocholine (18:0) in the cytoplasm. PC (1-18:0, 2-18:1) diacylglycerol (1-16:1, 2-16:1) acyltransferase, ER membrane, encoded by LRO1.
- diglyceride (1-18:0, 2-16:1) + phosphatidylcholine (1-18:0, 2-16:1) ⇌ triglyceride (1-18:0, 2-16:1, 3-16:1) + 1-acylglycerophosphocholine (18:0) in the cytoplasm. PC (1-18:0, 2-16:1) diacylglycerol (1-18:0, 2-16:1) acyltransferase, ER membrane, encoded by LRO1.
- diglyceride (1-18:0, 2-16:1) + phosphatidylethanolamine (1-16:0, 2-16:1) ⇌ triglyceride (1-18:0, 2-16:1, 3-16:1) + 1-acylglycerophosphoethanolamine (16:0) in the cytoplasm. PE (1-16:0, 2-16:1) diacylglycerol (1-18:0, 2-16:1) acyltransferase, ER membrane, encoded by LRO1.
- diglyceride (1-18:0, 2-16:1) + phosphatidylethanolamine (1-16:1, 2-16:1) ⇌ triglyceride (1-18:0, 2-16:1, 3-16:1) + 1-acylglycerophosphoethanolamine (16:1) in the cytoplasm. PE (1-16:1, 2-16:1) diacylglycerol (1-18:0, 2-16:1) acyltransferase, ER membrane, encoded by LRO1.
- diglyceride (1-18:0, 2-16:1) + phosphatidylethanolamine (1-18:0, 2-16:1) ⇌ triglyceride (1-18:0, 2-16:1, 3-16:1) + 1-acylglycerophosphoethanolamine (18:0) in the cytoplasm. PE (1-18:0, 2-16:1) diacylglycerol (1-18:0, 2-16:1) acyltransferase, ER membrane, encoded by LRO1.
- diglyceride (1-18:0, 2-16:1) + phosphatidylethanolamine (1-18:1, 2-16:1) ⇌ triglyceride (1-18:0, 2-16:1, 3-16:1) + 1-acylglycerophosphoethanolamine (18:1) in the cytoplasm. PE (1-18:1, 2-16:1) diacylglycerol (1-18:0, 2-16:1) acyltransferase, ER membrane, encoded by LRO1.
- diglyceride (1-18:0, 2-16:1) + phosphatidylcholine (1-16:0, 2-16:1) ⇌ triglyceride (1-18:0, 2-16:1, 3-16:1) + 1-acylglycerophosphocholine (16:0) in the cytoplasm. PC (1-16:0, 2-16:1) diacylglycerol (1-18:0, 2-16:1) acyltransferase, ER membrane, encoded by LRO1.
- diglyceride (1-18:0, 2-16:1) + phosphatidylcholine (1-16:1, 2-16:1) ⇌ triglyceride (1-18:0, 2-16:1, 3-16:1) + 1-acylglycerophosphocholine (16:1) in the cytoplasm. PC (1-16:1, 2-16:1) diacylglycerol (1-18:0, 2-16:1) acyltransferase, ER membrane, encoded by LRO1.
- diglyceride (1-18:0, 2-16:1) + phosphatidylcholine (1-18:1, 2-16:1) ⇌ triglyceride (1-18:0, 2-16:1, 3-16:1) + 1-acylglycerophosphocholine (18:1) in the cytoplasm. PC (1-18:1, 2-16:1) diacylglycerol (1-18:0, 2-16:1) acyltransferase, ER membrane, encoded by LRO1.
- diglyceride (1-18:0, 2-16:1) + phosphatidylcholine (1-18:1, 2-18:1) ⇌ triglyceride (1-18:0, 2-16:1, 3-18:1) + 1-acylglycerophosphocholine (18:1) in the cytoplasm. PC (1-18:1, 2-18:1) diacylglycerol (1-18:0, 2-16:1) acyltransferase, ER membrane, encoded by LRO1.
- diglyceride (1-18:0, 2-16:1) + phosphatidylethanolamine (1-16:0, 2-18:1) ⇌ triglyceride (1-18:0, 2-16:1, 3-18:1) + 1-acylglycerophosphoethanolamine (16:0) in the cytoplasm. PE (1-16:0, 2-18:1) diacylglycerol (1-18:0, 2-16:1) acyltransferase, ER membrane, encoded by LRO1.
- diglyceride (1-18:0, 2-16:1) + phosphatidylethanolamine (1-16:1, 2-18:1) ⇌ triglyceride (1-18:0, 2-16:1, 3-18:1) + 1-acylglycerophosphoethanolamine (16:1) in the cytoplasm. PE (1-16:1, 2-18:1) diacylglycerol (1-18:0, 2-16:1) acyltransferase, ER membrane, encoded by LRO1.
- diglyceride (1-18:0, 2-16:1) + phosphatidylethanolamine (1-18:0, 2-18:1) ⇌ triglyceride (1-18:0, 2-16:1, 3-18:1) + 1-acylglycerophosphoethanolamine (18:0) in the cytoplasm. PE (1-18:0, 2-18:1) diacylglycerol (1-18:0, 2-16:1) acyltransferase, ER membrane, encoded by LRO1.
- diglyceride (1-18:0, 2-16:1) + phosphatidylethanolamine (1-18:1, 2-18:1) ⇌ triglyceride (1-18:0, 2-16:1, 3-18:1) + 1-acylglycerophosphoethanolamine (18:1) in the cytoplasm. PE (1-18:1, 2-18:1) diacylglycerol (1-18:0, 2-16:1) acyltransferase, ER membrane, encoded by LRO1.
- diglyceride (1-18:0, 2-16:1) + phosphatidylcholine (1-16:0, 2-18:1) ⇌ triglyceride (1-18:0, 2-16:1, 3-18:1) + 1-acylglycerophosphocholine (16:0) in the cytoplasm. PC (1-16:0, 2-18:1) diacylglycerol (1-18:0, 2-16:1) acyltransferase, ER membrane, encoded by LRO1.
- diglyceride (1-18:0, 2-16:1) + phosphatidylcholine (1-16:1, 2-18:1) ⇌ triglyceride (1-18:0, 2-16:1, 3-18:1) + 1-acylglycerophosphocholine (16:1) in the cytoplasm. PC (1-16:1, 2-18:1) diacylglycerol (1-18:0, 2-16:1) acyltransferase, ER membrane, encoded by LRO1.
- diglyceride (1-18:0, 2-16:1) + phosphatidylcholine (1-18:0, 2-18:1) ⇌ triglyceride (1-18:0, 2-16:1, 3-18:1) + 1-acylglycerophosphocholine (18:0) in the cytoplasm. PC (1-18:0, 2-18:1) diacylglycerol (1-18:0, 2-16:1) acyltransferase, ER membrane, encoded by LRO1.
- diglyceride (1-18:1, 2-16:1) + phosphatidylcholine (1-18:0, 2-16:1) ⇌ triglyceride (1-18:1, 2-16:1, 3-16:1) + 1-acylglycerophosphocholine (18:0) in the cytoplasm. PC (1-18:0, 2-16:1) diacylglycerol (1-18:1, 2-16:1) acyltransferase, ER membrane, encoded by LRO1.
- diglyceride (1-18:1, 2-16:1) + phosphatidylethanolamine (1-16:0, 2-16:1) ⇌ triglyceride (1-18:1, 2-16:1, 3-16:1) + 1-acylglycerophosphoethanolamine (16:0) in the cytoplasm. PE (1-16:0, 2-16:1) diacylglycerol (1-18:1, 2-16:1) acyltransferase, ER membrane, encoded by LRO1.
- diglyceride (1-18:1, 2-16:1) + phosphatidylethanolamine (1-16:1, 2-16:1) ⇌ triglyceride (1-18:1, 2-16:1, 3-16:1) + 1-acylglycerophosphoethanolamine (16:1) in the cytoplasm. PE (1-16:1, 2-16:1) diacylglycerol (1-18:1, 2-16:1) acyltransferase, ER membrane, encoded by LRO1.
- diglyceride (1-18:1, 2-16:1) + phosphatidylethanolamine (1-18:0, 2-16:1) ⇌ triglyceride (1-18:1, 2-16:1, 3-16:1) + 1-acylglycerophosphoethanolamine (18:0) in the cytoplasm. PE (1-18:0, 2-16:1) diacylglycerol (1-18:1, 2-16:1) acyltransferase, ER membrane, encoded by LRO1.
- diglyceride (1-18:1, 2-16:1) + phosphatidylethanolamine (1-18:1, 2-16:1) ⇌ triglyceride (1-18:1, 2-16:1, 3-16:1) + 1-acylglycerophosphoethanolamine (18:1) in the cytoplasm. PE (1-18:1, 2-16:1) diacylglycerol (1-18:1, 2-16:1) acyltransferase, ER membrane, encoded by LRO1.
- diglyceride (1-18:1, 2-16:1) + phosphatidylcholine (1-16:0, 2-16:1) ⇌ triglyceride (1-18:1, 2-16:1, 3-16:1) + 1-acylglycerophosphocholine (16:0) in the cytoplasm. PC (1-16:0, 2-16:1) diacylglycerol (1-18:1, 2-16:1) acyltransferase, ER membrane, encoded by LRO1.
- diglyceride (1-18:1, 2-16:1) + phosphatidylcholine (1-16:1, 2-16:1) ⇌ triglyceride (1-18:1, 2-16:1, 3-16:1) + 1-acylglycerophosphocholine (16:1) in the cytoplasm. PC (1-16:1, 2-16:1) diacylglycerol (1-18:1, 2-16:1) acyltransferase, ER membrane, encoded by LRO1.
- diglyceride (1-18:1, 2-16:1) + phosphatidylcholine (1-18:1, 2-16:1) ⇌ triglyceride (1-18:1, 2-16:1, 3-16:1) + 1-acylglycerophosphocholine (18:1) in the cytoplasm. PC (1-18:1, 2-16:1) diacylglycerol (1-18:1, 2-16:1) acyltransferase, ER membrane, encoded by LRO1.
- diglyceride (1-18:1, 2-16:1) + phosphatidylcholine (1-18:1, 2-18:1) ⇌ triglyceride (1-18:1, 2-16:1, 3-18:1) + 1-acylglycerophosphocholine (18:1) in the cytoplasm. PC (1-18:1, 2-18:1) diacylglycerol (1-18:1, 2-16:1) acyltransferase, ER membrane, encoded by LRO1.
- diglyceride (1-18:1, 2-16:1) + phosphatidylethanolamine (1-16:0, 2-18:1) ⇌ triglyceride (1-18:1, 2-16:1, 3-18:1) + 1-acylglycerophosphoethanolamine (16:0) in the cytoplasm. PE (1-16:0, 2-18:1) diacylglycerol (1-18:1, 2-16:1) acyltransferase, ER membrane, encoded by LRO1.
- diglyceride (1-18:1, 2-16:1) + phosphatidylethanolamine (1-16:1, 2-18:1) ⇌ triglyceride (1-18:1, 2-16:1, 3-18:1) + 1-acylglycerophosphoethanolamine (16:1) in the cytoplasm. PE (1-16:1, 2-18:1) diacylglycerol (1-18:1, 2-16:1) acyltransferase, ER membrane, encoded by LRO1.
- diglyceride (1-18:1, 2-16:1) + phosphatidylethanolamine (1-18:0, 2-18:1) ⇌ triglyceride (1-18:1, 2-16:1, 3-18:1) + 1-acylglycerophosphoethanolamine (18:0) in the cytoplasm. PE (1-18:0, 2-18:1) diacylglycerol (1-18:1, 2-16:1) acyltransferase, ER membrane, encoded by LRO1.
- diglyceride (1-18:1, 2-16:1) + phosphatidylethanolamine (1-18:1, 2-18:1) ⇌ triglyceride (1-18:1, 2-16:1, 3-18:1) + 1-acylglycerophosphoethanolamine (18:1) in the cytoplasm. PE (1-18:1, 2-18:1) diacylglycerol (1-18:1, 2-16:1) acyltransferase, ER membrane, encoded by LRO1.
- diglyceride (1-18:1, 2-16:1) + phosphatidylcholine (1-16:0, 2-18:1) ⇌ triglyceride (1-18:1, 2-16:1, 3-18:1) + 1-acylglycerophosphocholine (16:0) in the cytoplasm. PC (1-16:0, 2-18:1) diacylglycerol (1-18:1, 2-16:1) acyltransferase, ER membrane, encoded by LRO1.
- diglyceride (1-18:1, 2-16:1) + phosphatidylcholine (1-16:1, 2-18:1) ⇌ triglyceride (1-18:1, 2-16:1, 3-18:1) + 1-acylglycerophosphocholine (16:1) in the cytoplasm. PC (1-16:1, 2-18:1) diacylglycerol (1-18:1, 2-16:1) acyltransferase, ER membrane, encoded by LRO1.
- diglyceride (1-18:1, 2-16:1) + phosphatidylcholine (1-18:0, 2-18:1) ⇌ triglyceride (1-18:1, 2-16:1, 3-18:1) + 1-acylglycerophosphocholine (18:0) in the cytoplasm. PC (1-18:0, 2-18:1) diacylglycerol (1-18:1, 2-16:1) acyltransferase, ER membrane, encoded by LRO1.
- diglyceride (1-16:0, 2-18:1) + phosphatidylcholine (1-18:0, 2-16:1) ⇌ triglyceride (1-16:0, 2-18:1, 3-16:1) + 1-acylglycerophosphocholine (18:0) in the cytoplasm. PC (1-18:0, 2-16:1) diacylglycerol (1-16:0, 2-18:1) acyltransferase, ER membrane, encoded by LRO1.
- diglyceride (1-16:0, 2-18:1) + phosphatidylethanolamine (1-16:0, 2-16:1) ⇌ triglyceride (1-16:0, 2-18:1, 3-16:1) + 1-acylglycerophosphoethanolamine (16:0) in the cytoplasm. PE (1-16:0, 2-16:1) diacylglycerol (1-16:0, 2-18:1) acyltransferase, ER membrane, encoded by LRO1.
- diglyceride (1-16:0, 2-18:1) + phosphatidylethanolamine (1-16:1, 2-16:1) ⇌ triglyceride (1-16:0, 2-18:1, 3-16:1) + 1-acylglycerophosphoethanolamine (16:1) in the cytoplasm. PE (1-16:1, 2-16:1) diacylglycerol (1-16:0, 2-18:1) acyltransferase, ER membrane, encoded by LRO1.
- diglyceride (1-16:0, 2-18:1) + phosphatidylethanolamine (1-18:0, 2-16:1) ⇌ triglyceride (1-16:0, 2-18:1, 3-16:1) + 1-acylglycerophosphoethanolamine (18:0) in the cytoplasm. PE (1-18:0, 2-16:1) diacylglycerol (1-16:0, 2-18:1) acyltransferase, ER membrane, encoded by LRO1.
- diglyceride (1-16:0, 2-18:1) + phosphatidylethanolamine (1-18:1, 2-16:1) ⇌ triglyceride (1-16:0, 2-18:1, 3-16:1) + 1-acylglycerophosphoethanolamine (18:1) in the cytoplasm. PE (1-18:1, 2-16:1) diacylglycerol (1-16:0, 2-18:1) acyltransferase, ER membrane, encoded by LRO1.
- diglyceride (1-16:0, 2-18:1) + phosphatidylcholine (1-16:0, 2-16:1) ⇌ triglyceride (1-16:0, 2-18:1, 3-16:1) + 1-acylglycerophosphocholine (16:0) in the cytoplasm. PC (1-16:0, 2-16:1) diacylglycerol (1-16:0, 2-18:1) acyltransferase, ER membrane, encoded by LRO1.
- diglyceride (1-16:0, 2-18:1) + phosphatidylcholine (1-16:1, 2-16:1) ⇌ triglyceride (1-16:0, 2-18:1, 3-16:1) + 1-acylglycerophosphocholine (16:1) in the cytoplasm. PC (1-16:1, 2-16:1) diacylglycerol (1-16:0, 2-18:1) acyltransferase, ER membrane, encoded by LRO1.
- diglyceride (1-16:0, 2-18:1) + phosphatidylcholine (1-18:1, 2-16:1) ⇌ triglyceride (1-16:0, 2-18:1, 3-16:1) + 1-acylglycerophosphocholine (18:1) in the cytoplasm. PC (1-18:1, 2-16:1) diacylglycerol (1-16:0, 2-18:1) acyltransferase, ER membrane, encoded by LRO1.
- diglyceride (1-16:0, 2-18:1) + phosphatidylcholine (1-18:1, 2-18:1) ⇌ triglyceride (1-16:0, 2-18:1, 3-18:1) + 1-acylglycerophosphocholine (18:1) in the cytoplasm. PC (1-18:1, 2-18:1) diacylglycerol (1-16:0, 2-18:1) acyltransferase, ER membrane, encoded by LRO1.
- diglyceride (1-16:0, 2-18:1) + phosphatidylethanolamine (1-16:0, 2-18:1) ⇌ triglyceride (1-16:0, 2-18:1, 3-18:1) + 1-acylglycerophosphoethanolamine (16:0) in the cytoplasm. PE (1-16:0, 2-18:1) diacylglycerol (1-16:0, 2-18:1) acyltransferase, ER membrane, encoded by LRO1.
- diglyceride (1-16:0, 2-18:1) + phosphatidylethanolamine (1-16:1, 2-18:1) ⇌ triglyceride (1-16:0, 2-18:1, 3-18:1) + 1-acylglycerophosphoethanolamine (16:1) in the cytoplasm. PE (1-16:1, 2-18:1) diacylglycerol (1-16:0, 2-18:1) acyltransferase, ER membrane, encoded by LRO1.
- diglyceride (1-16:0, 2-18:1) + phosphatidylethanolamine (1-18:0, 2-18:1) ⇌ triglyceride (1-16:0, 2-18:1, 3-18:1) + 1-acylglycerophosphoethanolamine (18:0) in the cytoplasm. PE (1-18:0, 2-18:1) diacylglycerol (1-16:0, 2-18:1) acyltransferase, ER membrane, encoded by LRO1.
- diglyceride (1-16:0, 2-18:1) + phosphatidylethanolamine (1-18:1, 2-18:1) ⇌ triglyceride (1-16:0, 2-18:1, 3-18:1) + 1-acylglycerophosphoethanolamine (18:1) in the cytoplasm. PE (1-18:1, 2-18:1) diacylglycerol (1-16:0, 2-18:1) acyltransferase, ER membrane, encoded by LRO1.
- diglyceride (1-16:0, 2-18:1) + phosphatidylcholine (1-16:0, 2-18:1) ⇌ triglyceride (1-16:0, 2-18:1, 3-18:1) + 1-acylglycerophosphocholine (16:0) in the cytoplasm. PC (1-16:0, 2-18:1) diacylglycerol (1-16:0, 2-18:1) acyltransferase, ER membrane, encoded by LRO1.
- diglyceride (1-16:0, 2-18:1) + phosphatidylcholine (1-16:1, 2-18:1) ⇌ triglyceride (1-16:0, 2-18:1, 3-18:1) + 1-acylglycerophosphocholine (16:1) in the cytoplasm. PC (1-16:1, 2-18:1) diacylglycerol (1-16:0, 2-18:1) acyltransferase, ER membrane, encoded by LRO1.

Subsystem: Glycerolipid metabolism